Tyrosine metabolism in an organism or community that the file does not name
Subsystem of Flavobacterium_sp_S21_bc17_testmultiplegenomes (TheMEMOLab/SalmonMicrobialGenomeAtlas_SMGA), a genome-scale metabolic model of an organism or community that the file does not name. It holds 9 reactions and 13 genes.

- S-Adenosyl-L-methionine + NADPH + L-tyrosine <=> 5-Deoxyadenosine + H+ + Iminoglycine + L-methionine + NADP+ + p-Cresol in the cytosol. 2-iminoacetate synthase, encoded by Flavobacterium_sp._S21_bc17__testmultiplegenomes.RAST.CDS.3320.
- L-dopa + H+ => CO2 + Dopamine in the cytosol. 3-Hydroxy-L-Tyrosine Carboxy-Lyase (EC 4.1.1.28), encoded by Flavobacterium_sp._S21_bc17__testmultiplegenomes.RAST.CDS.283 or Flavobacterium_sp._S21_bc17__testmultiplegenomes.RAST.CDS.282.
- 4-fumarylacetoacetate(2-) + H2O => Acetoacetate + Fumarate + H+ in the cytosol. Fumarylacetoacetase (EC 3.7.1.2), encoded by Flavobacterium_sp._S21_bc17__testmultiplegenomes.RAST.CDS.1222 or Flavobacterium_sp._S21_bc17__testmultiplegenomes.RAST.CDS.2764.
- NAD+ + Prephenate => 3-(4-hydroxyphenyl)pyruvate + CO2 + NADH in the cytosol. prephenate dehydrogenase (EC 1.3.1.12), encoded by Flavobacterium_sp._S21_bc17__testmultiplegenomes.RAST.CDS.289 or Flavobacterium_sp._S21_bc17__testmultiplegenomes.RAST.CDS.294.
- 3-(4-hydroxyphenyl)pyruvate + O2 => CO2 + homogentisate in the cytosol. 4-Hydroxyphenylpyruvate:Oxygen Oxidoreductase (EC 1.13.11.27), encoded by Flavobacterium_sp._S21_bc17__testmultiplegenomes.RAST.CDS.3545.
- homogentisate + O2 => 4-maleylacetoacetate + H+ in the cytosol. Homogentisate:Oxygen 1, 2-Oxidoreductase (Decyclizing) (EC 1.13.11.5), encoded by Flavobacterium_sp._S21_bc17__testmultiplegenomes.RAST.CDS.3546.
- 2-Oxoglutarate + L-tyrosine <=> 3-(4-hydroxyphenyl)pyruvate + L-glutamate in the cytosol. Tyrosine Transaminase (EC 2.6.1.1, 2.6.1.5, 2.6.1.57), encoded by Flavobacterium_sp._S21_bc17__testmultiplegenomes.RAST.CDS.288 or Flavobacterium_sp._S21_bc17__testmultiplegenomes.RAST.CDS.288 or (Flavobacterium_sp._S21_bc17__testmultiplegenomes.RAST.CDS.288 or Flavobacterium_sp._S21_bc17__testmultiplegenomes.RAST.CDS.2930 or Flavobacterium_sp._S21_bc17__testmultiplegenomes.RAST.CDS.3178) or Flavobacterium_sp._S21_bc17__testmultiplegenomes.RAST.CDS.1900.
- NADP+ + Prephenate => 3-(4-hydroxyphenyl)pyruvate + CO2 + NADPH in the cytosol. PrephenateNADP+ oxidoreductase(decarboxylating) (EC 1.3.1.13), encoded by Flavobacterium_sp._S21_bc17__testmultiplegenomes.RAST.CDS.289.
- H+ + L-tyrosine => CO2 + Tyramine in the cytosol. L-Tyrosine Carboxy-Lyase (EC 4.1.1.25, 4.1.1.28), encoded by Flavobacterium_sp._S21_bc17__testmultiplegenomes.RAST.CDS.282 or Flavobacterium_sp._S21_bc17__testmultiplegenomes.RAST.CDS.283.